One subsystem of AGORA2 Escherichia coli 96 0109, a genome-scale metabolic model of Escherichia coli 96 0109, version 2.01: 12 reactions and 21 genes.

1. S-Alkyl-L-cysteine S-oxide alkyl-sulfenate-lyase
   S-Alkyl-L-cysteine S-oxide <-> 2-aminoacrylic acid + Alkyl sulfenate  (cytosol)
   Genes: BE05_RS21170 or WP_001302355.1

2. thiol-containing-reductant:hydroperoxide oxidoreductase
   2 Aryl thiol + Hydroperoxide <-> H2O + alcohol + Oxidized thiol-containing reductant (R-S-S-R)  (cytosol)
   Genes: WP_000152320.1 or WP_001068682.1

3. S-Methyl-3-phospho-1-thio-D-glycerate phosphohydrolase
   H2O + S-Methyl-3-phospho-1-thio-D-glycerate <-> H+ + S-Methyl-1-thio-D-glycerate + phosphate  (cytosol)
   Genes: BE05_RS22970 or WP_000032691.1

4. Sulfoacetaldehyde acetyltransferase, EC 2.3.3.15
   phosphate + Sulfoacetaldehyde -> Acetyl phosphate + H+ + Sulfite  (cytosol)
   Genes: WP_001285914.1 or BE05_RS02890

5. sulfite reductase (NADPH2), EC 1.8.1.2
   5 H+ + 3 NADPH + Sulfite -> 3 H2O + Hydrogen sulfide + 3 NADP+  (cytosol)
   Genes: 1005414.3.3571_14.peg or 1005414.3.3572_15.peg

6. Thiosulfate thiol sulfurtransferase
   2 Reduced glutathione + thiosulfate(2-) <-> Oxidized glutathione + Hydrogen sulfide + Sulfite  (cytosol)
   Genes: WP_000144581.1

7. Thiosulfate Sulfurtransferase, EC 2.8.1.1
   hydrogen cyanide + thiosulfate(2-) <-> H+ + Sulfite + thiocyanate  (cytosol)
   Genes: BE05_RS23180

8. Sulfate adenyltransferase, EC 2.7.7.4
   ATP + GTP + H2O + sulfate -> 5-adenylyl sulfate(2-) + GDP + phosphate + Diphosphate  (cytosol)
   Genes: (WP_000372111.1 or BE05_RS19655) and BE05_RS19650

9. Taurine dioxygenase, EC 1.14.11.17
   2-Oxoglutarate + O2 + Taurine -> Aminoacetaldehyde + CO2 + H+ + Sulfite + Succinate  (cytosol)
   Genes: BE05_RS03080

10. FMN-dependent monooxygenase taurine
   Reduced FMN + O2 + Taurine -> Aminoacetaldehyde + FMN + H2O + H+ + Sulfite  (cytosol)
   Genes: WP_000055981.1 or BE05_RS06445

11. AMP,sulfite:thioredoxin-disulfide oxidoreductase(adenosine-5-phosphosulfate-forming), EC 1.8.4.10
   H2O + Phosphoadenosine phosphosulfate + Reduced thioredoxin -> AMP + 2 H+ + phosphate + Sulfite + Oxidized thioredoxin  (cytosol)
   Genes: unknown gene and BE05_RS19710

12. Thioredoxin reductase (EC 1.8.1.9)
   H+ + NADPH + Oxidized thioredoxin <-> NADP+ + Reduced thioredoxin  (cytosol)
   Genes: BE05_RS06215 or WP_000537418.1

Genes: BE05_RS21170, WP_001302355.1, WP_000152320.1, WP_001068682.1, BE05_RS22970, WP_000032691.1, BE05_RS19710, WP_001285914.1, BE05_RS02890, WP_000372111.1, BE05_RS19655, BE05_RS19650, 1005414.3.3571_14.peg, 1005414.3.3572_15.peg, BE05_RS03080, WP_000055981.1, BE05_RS06445, BE05_RS23180, BE05_RS06215, WP_000537418.1, WP_000144581.1

Subsystem: Sulfur metabolism